Transport, Outer Membrane Porin in an organism or community that the file does not name
Subsystem of AcholeplasmataceaeBacterium.mdl (vicru93/Community-scale-metabolic-modelling-in-AD), a genome-scale metabolic model of an organism or community that the file does not name. It holds 4 reactions.
The model file names no subsystems; reactions are grouped by the subsystem or pathway that their identifiers have in BiGG, VMH, KEGG or MetaCyc, so a group may be only a fragment of its pathway.

- O2 [extracellular space] → O2 [cytosol]. O2 transport via diffusion, no gene assigned.
- Ethanol [cytosol] ⇌ Ethanol [extracellular space]. ethanol transport via diffusion (extracellular to periplasm), no gene assigned.
- Sulfite [cytosol] ⇌ Sulfite [extracellular space]. sulfite transport via diffusion (extracellular to periplasm), no gene assigned.
- H2S2O3 [cytosol] ⇌ H2S2O3 [extracellular space]. thiosulfate transport via diffusion (extracellular to periplasm), no gene assigned.